TCA cycle III (animals) in an organism or community that the file does not name
Subsystem of output_orthofinder_from_HS (PaulineGHG/aucomana), a genome-scale metabolic model of an organism or community that the file does not name. It holds 8 reactions and 18 genes.

reaction | equation | compartment | EC | gene rule | PMID
2-oxoglutarate dehydrogenase complex | 2-oxoglutarate + coenzyme A + NAD+ => succinyl-CoA + CO2 + NADH | cytosol | - | (EC042_0115) or (EC042_0744) | -
succinate-CoA ligase | succinate + coenzyme A + ATP <=> succinyl-CoA + ADP + phosphate | cytosol | - | (EC042_0745) or (EC042_0746) | -
fumarate hydratase | (S)-malate <=> H2O + fumarate | cytosol | - | (EC042_4487) or (EC042_1779) or (EC042_1780) | -
malate dehydrogenase (oxaloacetate-decarboxylating) | (S)-malate + NAD+ <=> oxaloacetate + NADH + H+ | cytosol | - | (EC042_3521) or (EC042_0891) or (EC042_1612) | -
citrate (Si)-synthase | acetyl-CoA + H2O + oxaloacetate => citrate + coenzyme A + H+ | cytosol | - | EC042_0737 | -
aconitate hydratase 1 | citrate <=> cis-aconitate + H2O | cytosol | - | (EC042_1401) or (EC042_0117) | -
cis-aconitate hydratase | cis-aconitate + H2O <=> D-threo-isocitrate | cytosol | - | (EC042_1401) or (EC042_0117) | -
fumarate reductase, iron-sulfur protein | a ubiquinone + succinate => an ubiquinol + fumarate | cytosol | - | (EC042_4629) or (EC042_0741) or (EC042_0742) or (EC042_4630) or (EC042_0739) | -